Organism: Homo sapiens

Associated metabolites:
PC(20:5(5Z,8Z,11Z,14Z,16E)-OH(18)/22:5(4Z,7Z,10Z,13Z,16Z)); PC(20:5(5Z,8Z,11Z,14Z,16E)-OH(18)/22:5(7Z,10Z,13Z,16Z,19Z)); PC(20:5(5Z,8Z,11Z,14Z,16E)-OH(18)/22:6(4Z,7Z,10Z,13Z,16Z,19Z)); PC(20:5(5Z,8Z,11Z,14Z,16E)-OH(18)/24:0); PC(20:5(5Z,8Z,11Z,14Z,16E)-OH(18)/24:1(15Z)); PC(20:5(5Z,8Z,11Z,14Z,16E)-OH(18)/2:0); PC(20:5(5Z,8Z,11Z,14Z,16E)-OH(18)/DiMe(11,3)); PC(20:5(5Z,8Z,11Z,14Z,16E)-OH(18)/DiMe(11,5)); PC(20:5(5Z,8Z,11Z,14Z,16E)-OH(18)/DiMe(13,5)); PC(20:5(5Z,8Z,11Z,14Z,16E)-OH(18)/DiMe(9,3)); PC(20:5(5Z,8Z,11Z,14Z,16E)-OH(18)/DiMe(9,5)); PC(20:5(5Z,8Z,11Z,14Z,16E)-OH(18)/P-16:0); PC(20:5(5Z,8Z,11Z,14Z,16E)-OH(18)/P-18:0); PC(20:5(5Z,8Z,11Z,14Z,16E)-OH(18)/P-18:1(11Z)); PC(20:5(5Z,8Z,11Z,14Z,16E)-OH(18)/P-18:1(9Z)); PC(20:5(5Z,8Z,11Z,14Z,16E)-OH(18R)/14:0); PC(20:5(5Z,8Z,11Z,14Z,16E)-OH(18R)/14:1(9Z)); PC(20:5(5Z,8Z,11Z,14Z,16E)-OH(18R)/15:0); PC(20:5(5Z,8Z,11Z,14Z,16E)-OH(18R)/16:0); PC(20:5(5Z,8Z,11Z,14Z,16E)-OH(18R)/16:1(9Z)); PC(20:5(5Z,8Z,11Z,14Z,16E)-OH(18R)/17:0); PC(20:5(5Z,8Z,11Z,14Z,16E)-OH(18R)/18:0); PC(20:5(5Z,8Z,11Z,14Z,16E)-OH(18R)/18:1(11Z)); PC(20:5(5Z,8Z,11Z,14Z,16E)-OH(18R)/18:1(9Z)); PC(20:5(5Z,8Z,11Z,14Z,16E)-OH(18R)/18:2(9Z,12Z)); PC(20:5(5Z,8Z,11Z,14Z,16E)-OH(18R)/18:3(6Z,9Z,12Z)); PC(20:5(5Z,8Z,11Z,14Z,16E)-OH(18R)/18:3(9Z,12Z,15Z)); PC(20:5(5Z,8Z,11Z,14Z,16E)-OH(18R)/18:4(6Z,9Z,12Z,15Z)); PC(20:5(5Z,8Z,11Z,14Z,16E)-OH(18R)/20:0); PC(20:5(5Z,8Z,11Z,14Z,16E)-OH(18R)/20:1(11Z)); PC(20:5(5Z,8Z,11Z,14Z,16E)-OH(18R)/20:2(11Z,14Z)); PC(20:5(5Z,8Z,11Z,14Z,16E)-OH(18R)/20:3(5Z,8Z,11Z)); PC(20:5(5Z,8Z,11Z,14Z,16E)-OH(18R)/20:3(8Z,11Z,14Z)); PC(20:5(5Z,8Z,11Z,14Z,16E)-OH(18R)/20:4(5Z,8Z,11Z,14Z)); PC(20:5(5Z,8Z,11Z,14Z,16E)-OH(18R)/20:4(8Z,11Z,14Z,17Z)); PC(20:5(5Z,8Z,11Z,14Z,16E)-OH(18R)/20:5(5Z,8Z,11Z,14Z,17Z)); PC(20:5(5Z,8Z,11Z,14Z,16E)-OH(18R)/22:0); PC(20:5(5Z,8Z,11Z,14Z,16E)-OH(18R)/22:1(13Z)); PC(20:5(5Z,8Z,11Z,14Z,16E)-OH(18R)/22:2(13Z,16Z)); PC(20:5(5Z,8Z,11Z,14Z,16E)-OH(18R)/22:3(10Z,13Z,16Z)); PC(20:5(5Z,8Z,11Z,14Z,16E)-OH(18R)/22:4(7Z,10Z,13Z,16Z)); PC(20:5(5Z,8Z,11Z,14Z,16E)-OH(18R)/22:5(4Z,7Z,10Z,13Z,16Z)); PC(20:5(5Z,8Z,11Z,14Z,16E)-OH(18R)/22:5(7Z,10Z,13Z,16Z,19Z)); PC(20:5(5Z,8Z,11Z,14Z,16E)-OH(18R)/22:6(4Z,7Z,10Z,13Z,16Z,19Z)); PC(20:5(5Z,8Z,11Z,14Z,16E)-OH(18R)/24:0); PC(20:5(5Z,8Z,11Z,14Z,16E)-OH(18R)/24:1(15Z)); PC(20:5(5Z,8Z,11Z,14Z,16E)-OH(18R)/2:0); PC(20:5(5Z,8Z,11Z,14Z,16E)-OH(18R)/DiMe(11,3)); PC(20:5(5Z,8Z,11Z,14Z,16E)-OH(18R)/DiMe(11,5)); PC(20:5(5Z,8Z,11Z,14Z,16E)-OH(18R)/DiMe(13,5)); PC(20:5(5Z,8Z,11Z,14Z,16E)-OH(18R)/DiMe(9,3)); PC(20:5(5Z,8Z,11Z,14Z,16E)-OH(18R)/DiMe(9,5)); PC(20:5(5Z,8Z,11Z,14Z,16E)-OH(18R)/P-16:0); PC(20:5(5Z,8Z,11Z,14Z,16E)-OH(18R)/P-18:0); PC(20:5(5Z,8Z,11Z,14Z,16E)-OH(18R)/P-18:1(11Z)); PC(20:5(5Z,8Z,11Z,14Z,16E)-OH(18R)/P-18:1(9Z)); PC(20:5(5Z,8Z,11Z,14Z,17Z)/18:1(12Z)-2OH(9,10)); PC(20:5(5Z,8Z,11Z,14Z,17Z)/18:1(12Z)-O(9S,10R)); PC(20:5(5Z,8Z,11Z,14Z,17Z)/18:1(9Z)-O(12,13)); PC(20:5(5Z,8Z,11Z,14Z,17Z)/18:2(10E,12Z)+=O(9)); PC(20:5(5Z,8Z,11Z,14Z,17Z)/18:2(9Z,11E)+=O(13)); PC(20:5(5Z,8Z,11Z,14Z,17Z)/18:3(10,12,15)-OH(9)); PC(20:5(5Z,8Z,11Z,14Z,17Z)/18:3(9,11,15)-OH(13)); PC(20:5(5Z,8Z,11Z,14Z,17Z)/20:3(5Z,11Z,14Z)-O(8,9)); PC(20:5(5Z,8Z,11Z,14Z,17Z)/20:3(5Z,8Z,11Z)-O(14R,15S)); PC(20:5(5Z,8Z,11Z,14Z,17Z)/20:3(5Z,8Z,14Z)-O(11S,12R)); PC(20:5(5Z,8Z,11Z,14Z,17Z)/20:3(6,8,11)-OH(5)); PC(20:5(5Z,8Z,11Z,14Z,17Z)/20:3(8Z,11Z,14Z)-2OH(5,6)); PC(20:5(5Z,8Z,11Z,14Z,17Z)/20:3(8Z,11Z,14Z)-O(5,6)); PC(20:5(5Z,8Z,11Z,14Z,17Z)/20:4(5E,8Z,12Z,14Z)-OH(11R)); PC(20:5(5Z,8Z,11Z,14Z,17Z)/20:4(5Z,7E,11Z,14Z)-OH(9)); PC(20:5(5Z,8Z,11Z,14Z,17Z)/20:4(5Z,8Z,10E,14Z)-OH(12S)); PC(20:5(5Z,8Z,11Z,14Z,17Z)/20:4(5Z,8Z,11Z,13E)+=O(15)); PC(20:5(5Z,8Z,11Z,14Z,17Z)/20:4(5Z,8Z,11Z,13E)-OH(15S)); PC(20:5(5Z,8Z,11Z,14Z,17Z)/20:4(5Z,8Z,11Z,14Z)-OH(16R)); PC(20:5(5Z,8Z,11Z,14Z,17Z)/20:4(5Z,8Z,11Z,14Z)-OH(17)); PC(20:5(5Z,8Z,11Z,14Z,17Z)/20:4(5Z,8Z,11Z,14Z)-OH(18R)); PC(20:5(5Z,8Z,11Z,14Z,17Z)/20:4(5Z,8Z,11Z,14Z)-OH(19S)); PC(20:5(5Z,8Z,11Z,14Z,17Z)/20:4(5Z,8Z,11Z,14Z)-OH(20)); PC(20:5(5Z,8Z,11Z,14Z,17Z)/20:4(6E,8Z,11Z,13E)-2OH(5S,15S)); PC(20:5(5Z,8Z,11Z,14Z,17Z)/20:4(6E,8Z,11Z,14Z)+=O(5)); PC(20:5(5Z,8Z,11Z,14Z,17Z)/20:4(6E,8Z,11Z,14Z)-OH(5S)); PC(20:5(5Z,8Z,11Z,14Z,17Z)/20:4(6Z,8E,10E,14Z)-2OH(5S,12R)); PC(20:5(5Z,8Z,11Z,14Z,17Z)/20:4(7E,9E,11Z,13E)-3OH(5S,6R,15S)); PC(20:5(5Z,8Z,11Z,14Z,17Z)/20:4(8Z,11Z,14Z,17Z)-2OH(5S,6R)); PC(20:5(5Z,8Z,11Z,14Z,17Z)/20:5(5Z,8Z,10E,14Z,17Z)-OH(12)); PC(20:5(5Z,8Z,11Z,14Z,17Z)/20:5(5Z,8Z,11Z,14Z,16E)-OH(18)); PC(20:5(5Z,8Z,11Z,14Z,17Z)/20:5(5Z,8Z,11Z,14Z,16E)-OH(18R)); PC(20:5(5Z,8Z,11Z,14Z,17Z)/20:5(6E,8Z,11Z,14Z,17Z)-OH(5)); PC(20:5(5Z,8Z,11Z,14Z,17Z)/20:5(7Z,9Z,11E,13E,17Z)-3OH(5,6,15)); PC(20:5(5Z,8Z,11Z,14Z,17Z)/22:5(4Z,7Z,10Z,13Z,19Z)-O(16,17)); PC(20:5(5Z,8Z,11Z,14Z,17Z)/22:6(4Z,7Z,10Z,12E,16Z,19Z)-OH(14)); PC(20:5(5Z,8Z,11Z,14Z,17Z)/22:6(4Z,7Z,10Z,13E,15E,19Z)-OH(17)); PC(20:5(5Z,8Z,11Z,14Z,17Z)/22:6(4Z,7Z,11E,13Z,15E,19Z)-2OH(10S,17)); PC(20:5(5Z,8Z,11Z,14Z,17Z)/22:6(4Z,8Z,10Z,13Z,16Z,19Z)-OH(7)); PC(20:5(5Z,8Z,11Z,14Z,17Z)/22:6(5Z,7Z,10Z,13Z,16Z,19Z)-OH(4)); PC(20:5(5Z,8Z,11Z,14Z,17Z)/22:6(5Z,8E,10Z,13Z,15E,19Z)-2OH(7S, 17S)); PC(20:5(5Z,8Z,11Z,14Z,17Z)/5-iso PGF2VI); PC(20:5(5Z,8Z,11Z,14Z,17Z)/6 keto-PGF1alpha); PC(20:5(5Z,8Z,11Z,14Z,17Z)/LTE4); PC(20:5(5Z,8Z,11Z,14Z,17Z)/PGD1); PC(20:5(5Z,8Z,11Z,14Z,17Z)/PGD2); PC(20:5(5Z,8Z,11Z,14Z,17Z)/PGE1); PC(20:5(5Z,8Z,11Z,14Z,17Z)/PGE2); PC(20:5(5Z,8Z,11Z,14Z,17Z)/PGF1alpha); PC(20:5(5Z,8Z,11Z,14Z,17Z)/PGF2alpha); PC(20:5(5Z,8Z,11Z,14Z,17Z)/PGJ2); PC(20:5(5Z,8Z,11Z,14Z,17Z)/TXB2); PC(20:5(6E,8Z,11Z,14Z,17Z)-OH(5)/14:0); PC(20:5(6E,8Z,11Z,14Z,17Z)-OH(5)/14:1(9Z)); PC(20:5(6E,8Z,11Z,14Z,17Z)-OH(5)/15:0); PC(20:5(6E,8Z,11Z,14Z,17Z)-OH(5)/16:0); PC(20:5(6E,8Z,11Z,14Z,17Z)-OH(5)/16:1(9Z)); PC(20:5(6E,8Z,11Z,14Z,17Z)-OH(5)/17:0); PC(20:5(6E,8Z,11Z,14Z,17Z)-OH(5)/18:0); PC(20:5(6E,8Z,11Z,14Z,17Z)-OH(5)/18:1(11Z)); PC(20:5(6E,8Z,11Z,14Z,17Z)-OH(5)/18:1(9Z)); PC(20:5(6E,8Z,11Z,14Z,17Z)-OH(5)/18:2(9Z,12Z)); PC(20:5(6E,8Z,11Z,14Z,17Z)-OH(5)/18:3(6Z,9Z,12Z)); PC(20:5(6E,8Z,11Z,14Z,17Z)-OH(5)/18:3(9Z,12Z,15Z)); PC(20:5(6E,8Z,11Z,14Z,17Z)-OH(5)/18:4(6Z,9Z,12Z,15Z)); PC(20:5(6E,8Z,11Z,14Z,17Z)-OH(5)/20:0); PC(20:5(6E,8Z,11Z,14Z,17Z)-OH(5)/20:1(11Z)); PC(20:5(6E,8Z,11Z,14Z,17Z)-OH(5)/20:2(11Z,14Z)); PC(20:5(6E,8Z,11Z,14Z,17Z)-OH(5)/20:3(5Z,8Z,11Z)); PC(20:5(6E,8Z,11Z,14Z,17Z)-OH(5)/20:3(8Z,11Z,14Z)); PC(20:5(6E,8Z,11Z,14Z,17Z)-OH(5)/20:4(5Z,8Z,11Z,14Z)); PC(20:5(6E,8Z,11Z,14Z,17Z)-OH(5)/20:4(8Z,11Z,14Z,17Z)); PC(20:5(6E,8Z,11Z,14Z,17Z)-OH(5)/20:5(5Z,8Z,11Z,14Z,17Z)); PC(20:5(6E,8Z,11Z,14Z,17Z)-OH(5)/22:0); PC(20:5(6E,8Z,11Z,14Z,17Z)-OH(5)/22:1(13Z)); PC(20:5(6E,8Z,11Z,14Z,17Z)-OH(5)/22:2(13Z,16Z)); PC(20:5(6E,8Z,11Z,14Z,17Z)-OH(5)/22:3(10Z,13Z,16Z)); PC(20:5(6E,8Z,11Z,14Z,17Z)-OH(5)/22:4(7Z,10Z,13Z,16Z)); PC(20:5(6E,8Z,11Z,14Z,17Z)-OH(5)/22:5(4Z,7Z,10Z,13Z,16Z)); PC(20:5(6E,8Z,11Z,14Z,17Z)-OH(5)/22:5(7Z,10Z,13Z,16Z,19Z)); PC(20:5(6E,8Z,11Z,14Z,17Z)-OH(5)/22:6(4Z,7Z,10Z,13Z,16Z,19Z)); PC(20:5(6E,8Z,11Z,14Z,17Z)-OH(5)/24:0); PC(20:5(6E,8Z,11Z,14Z,17Z)-OH(5)/24:1(15Z)); PC(20:5(6E,8Z,11Z,14Z,17Z)-OH(5)/2:0); PC(20:5(6E,8Z,11Z,14Z,17Z)-OH(5)/DiMe(11,3)); PC(20:5(6E,8Z,11Z,14Z,17Z)-OH(5)/DiMe(11,5)); PC(20:5(6E,8Z,11Z,14Z,17Z)-OH(5)/DiMe(13,5)); PC(20:5(6E,8Z,11Z,14Z,17Z)-OH(5)/DiMe(9,3)); PC(20:5(6E,8Z,11Z,14Z,17Z)-OH(5)/DiMe(9,5)); PC(20:5(6E,8Z,11Z,14Z,17Z)-OH(5)/P-16:0); PC(20:5(6E,8Z,11Z,14Z,17Z)-OH(5)/P-18:0); PC(20:5(6E,8Z,11Z,14Z,17Z)-OH(5)/P-18:1(11Z)); PC(20:5(6E,8Z,11Z,14Z,17Z)-OH(5)/P-18:1(9Z)); PC(20:5(7Z,9Z,11E,13E,17Z)-3OH(5,6,15)/14:0); PC(20:5(7Z,9Z,11E,13E,17Z)-3OH(5,6,15)/14:1(9Z)); PC(20:5(7Z,9Z,11E,13E,17Z)-3OH(5,6,15)/15:0); PC(20:5(7Z,9Z,11E,13E,17Z)-3OH(5,6,15)/16:0); PC(20:5(7Z,9Z,11E,13E,17Z)-3OH(5,6,15)/16:1(9Z)); PC(20:5(7Z,9Z,11E,13E,17Z)-3OH(5,6,15)/17:0); PC(20:5(7Z,9Z,11E,13E,17Z)-3OH(5,6,15)/18:0); PC(20:5(7Z,9Z,11E,13E,17Z)-3OH(5,6,15)/18:1(11Z)); PC(20:5(7Z,9Z,11E,13E,17Z)-3OH(5,6,15)/18:1(9Z)); PC(20:5(7Z,9Z,11E,13E,17Z)-3OH(5,6,15)/18:2(9Z,12Z)); PC(20:5(7Z,9Z,11E,13E,17Z)-3OH(5,6,15)/18:3(6Z,9Z,12Z)); PC(20:5(7Z,9Z,11E,13E,17Z)-3OH(5,6,15)/18:3(9Z,12Z,15Z)); PC(20:5(7Z,9Z,11E,13E,17Z)-3OH(5,6,15)/18:4(6Z,9Z,12Z,15Z)); PC(20:5(7Z,9Z,11E,13E,17Z)-3OH(5,6,15)/20:0); PC(20:5(7Z,9Z,11E,13E,17Z)-3OH(5,6,15)/20:1(11Z)); PC(20:5(7Z,9Z,11E,13E,17Z)-3OH(5,6,15)/20:2(11Z,14Z)); PC(20:5(7Z,9Z,11E,13E,17Z)-3OH(5,6,15)/20:3(5Z,8Z,11Z)); PC(20:5(7Z,9Z,11E,13E,17Z)-3OH(5,6,15)/20:3(8Z,11Z,14Z)); PC(20:5(7Z,9Z,11E,13E,17Z)-3OH(5,6,15)/20:4(5Z,8Z,11Z,14Z)); PC(20:5(7Z,9Z,11E,13E,17Z)-3OH(5,6,15)/20:4(8Z,11Z,14Z,17Z)); PC(20:5(7Z,9Z,11E,13E,17Z)-3OH(5,6,15)/20:5(5Z,8Z,11Z,14Z,17Z)); PC(20:5(7Z,9Z,11E,13E,17Z)-3OH(5,6,15)/22:0); PC(20:5(7Z,9Z,11E,13E,17Z)-3OH(5,6,15)/22:1(13Z)); PC(20:5(7Z,9Z,11E,13E,17Z)-3OH(5,6,15)/22:2(13Z,16Z)); PC(20:5(7Z,9Z,11E,13E,17Z)-3OH(5,6,15)/22:3(10Z,13Z,16Z)); PC(20:5(7Z,9Z,11E,13E,17Z)-3OH(5,6,15)/22:4(7Z,10Z,13Z,16Z)); PC(20:5(7Z,9Z,11E,13E,17Z)-3OH(5,6,15)/22:5(4Z,7Z,10Z,13Z,16Z)); PC(20:5(7Z,9Z,11E,13E,17Z)-3OH(5,6,15)/22:5(7Z,10Z,13Z,16Z,19Z)); PC(20:5(7Z,9Z,11E,13E,17Z)-3OH(5,6,15)/22:6(4Z,7Z,10Z,13Z,16Z,19Z)); PC(20:5(7Z,9Z,11E,13E,17Z)-3OH(5,6,15)/24:0); PC(20:5(7Z,9Z,11E,13E,17Z)-3OH(5,6,15)/24:1(15Z)); PC(20:5(7Z,9Z,11E,13E,17Z)-3OH(5,6,15)/2:0); PC(20:5(7Z,9Z,11E,13E,17Z)-3OH(5,6,15)/DiMe(11,3)); PC(20:5(7Z,9Z,11E,13E,17Z)-3OH(5,6,15)/DiMe(11,5)); PC(20:5(7Z,9Z,11E,13E,17Z)-3OH(5,6,15)/DiMe(13,5)); PC(20:5(7Z,9Z,11E,13E,17Z)-3OH(5,6,15)/DiMe(9,3)); PC(20:5(7Z,9Z,11E,13E,17Z)-3OH(5,6,15)/DiMe(9,5)); PC(20:5(7Z,9Z,11E,13E,17Z)-3OH(5,6,15)/P-16:0); PC(20:5(7Z,9Z,11E,13E,17Z)-3OH(5,6,15)/P-18:0); PC(20:5(7Z,9Z,11E,13E,17Z)-3OH(5,6,15)/P-18:1(11Z)); PC(20:5(7Z,9Z,11E,13E,17Z)-3OH(5,6,15)/P-18:1(9Z)); PC(22:0/18:1(12Z)-2OH(9,10)); PC(22:0/18:1(12Z)-O(9S,10R)); PC(22:0/18:1(9Z)-O(12,13)); PC(22:0/18:2(10E,12Z)+=O(9)); PC(22:0/18:2(9Z,11E)+=O(13)); PC(22:0/18:3(10,12,15)-OH(9)); PC(22:0/18:3(9,11,15)-OH(13)); PC(22:0/20:3(5Z,11Z,14Z)-O(8,9)); PC(22:0/20:3(5Z,8Z,11Z)-O(14R,15S)); PC(22:0/20:3(5Z,8Z,14Z)-O(11S,12R)); PC(22:0/20:3(6,8,11)-OH(5)); PC(22:0/20:3(8Z,11Z,14Z)-2OH(5,6)); PC(22:0/20:3(8Z,11Z,14Z)-O(5,6)); PC(22:0/20:4(5E,8Z,12Z,14Z)-OH(11R)); PC(22:0/20:4(5Z,7E,11Z,14Z)-OH(9)); PC(22:0/20:4(5Z,8Z,10E,14Z)-OH(12S)); PC(22:0/20:4(5Z,8Z,11Z,13E)+=O(15)); PC(22:0/20:4(5Z,8Z,11Z,13E)-OH(15S)); PC(22:0/20:4(5Z,8Z,11Z,14Z)-OH(16R)); PC(22:0/20:4(5Z,8Z,11Z,14Z)-OH(17)); PC(22:0/20:4(5Z,8Z,11Z,14Z)-OH(18R)); PC(22:0/20:4(5Z,8Z,11Z,14Z)-OH(19S)); PC(22:0/20:4(5Z,8Z,11Z,14Z)-OH(20)); PC(22:0/20:4(6E,8Z,11Z,13E)-2OH(5S,15S)); PC(22:0/20:4(6E,8Z,11Z,14Z)+=O(5)); PC(22:0/20:4(6E,8Z,11Z,14Z)-OH(5S)); PC(22:0/20:4(6Z,8E,10E,14Z)-2OH(5S,12R)); PC(22:0/20:4(7E,9E,11Z,13E)-3OH(5S,6R,15S)); PC(22:0/20:4(8Z,11Z,14Z,17Z)-2OH(5S,6R)); PC(22:0/20:5(5Z,8Z,10E,14Z,17Z)-OH(12)); PC(22:0/20:5(5Z,8Z,11Z,14Z,16E)-OH(18)); PC(22:0/20:5(5Z,8Z,11Z,14Z,16E)-OH(18R)); PC(22:0/20:5(6E,8Z,11Z,14Z,17Z)-OH(5)); PC(22:0/20:5(7Z,9Z,11E,13E,17Z)-3OH(5,6,15)); PC(22:0/22:5(4Z,7Z,10Z,13Z,19Z)-O(16,17)); PC(22:0/22:6(4Z,7Z,10Z,12E,16Z,19Z)-OH(14)); PC(22:0/22:6(4Z,7Z,10Z,13E,15E,19Z)-OH(17)); PC(22:0/22:6(4Z,7Z,11E,13Z,15E,19Z)-2OH(10S,17)); PC(22:0/22:6(4Z,8Z,10Z,13Z,16Z,19Z)-OH(7)); PC(22:0/22:6(5Z,7Z,10Z,13Z,16Z,19Z)-OH(4)); PC(22:0/22:6(5Z,8E,10Z,13Z,15E,19Z)-2OH(7S, 17S)); PC(22:0/5-iso PGF2VI); PC(22:0/6 keto-PGF1alpha); PC(22:0/LTE4); PC(22:0/PGD1); PC(22:0/PGD2); PC(22:0/PGE1); PC(22:0/PGE2); PC(22:0/PGF1alpha); PC(22:0/PGF2alpha); PC(22:0/PGJ2); PC(22:0/TXB2); PC(22:1(13Z)/18:1(12Z)-2OH(9,10)); PC(22:1(13Z)/18:1(12Z)-O(9S,10R)); PC(22:1(13Z)/18:1(9Z)-O(12,13)); PC(22:1(13Z)/18:2(10E,12Z)+=O(9)); PC(22:1(13Z)/18:2(9Z,11E)+=O(13)); PC(22:1(13Z)/18:3(10,12,15)-OH(9)); PC(22:1(13Z)/18:3(9,11,15)-OH(13)); PC(22:1(13Z)/20:3(5Z,11Z,14Z)-O(8,9)); PC(22:1(13Z)/20:3(5Z,8Z,11Z)-O(14R,15S)); PC(22:1(13Z)/20:3(5Z,8Z,14Z)-O(11S,12R)); PC(22:1(13Z)/20:3(6,8,11)-OH(5)); PC(22:1(13Z)/20:3(8Z,11Z,14Z)-2OH(5,6)); PC(22:1(13Z)/20:3(8Z,11Z,14Z)-O(5,6)); PC(22:1(13Z)/20:4(5E,8Z,12Z,14Z)-OH(11R)); PC(22:1(13Z)/20:4(5Z,7E,11Z,14Z)-OH(9)); PC(22:1(13Z)/20:4(5Z,8Z,10E,14Z)-OH(12S)); PC(22:1(13Z)/20:4(5Z,8Z,11Z,13E)+=O(15)); PC(22:1(13Z)/20:4(5Z,8Z,11Z,13E)-OH(15S)); PC(22:1(13Z)/20:4(5Z,8Z,11Z,14Z)-OH(16R)); PC(22:1(13Z)/20:4(5Z,8Z,11Z,14Z)-OH(17)); PC(22:1(13Z)/20:4(5Z,8Z,11Z,14Z)-OH(18R)); PC(22:1(13Z)/20:4(5Z,8Z,11Z,14Z)-OH(19S)); PC(22:1(13Z)/20:4(5Z,8Z,11Z,14Z)-OH(20)); PC(22:1(13Z)/20:4(6E,8Z,11Z,13E)-2OH(5S,15S)); PC(22:1(13Z)/20:4(6E,8Z,11Z,14Z)+=O(5)); PC(22:1(13Z)/20:4(6E,8Z,11Z,14Z)-OH(5S)); PC(22:1(13Z)/20:4(6Z,8E,10E,14Z)-2OH(5S,12R)); PC(22:1(13Z)/20:4(7E,9E,11Z,13E)-3OH(5S,6R,15S)); PC(22:1(13Z)/20:4(8Z,11Z,14Z,17Z)-2OH(5S,6R)); PC(22:1(13Z)/20:5(5Z,8Z,10E,14Z,17Z)-OH(12)); PC(22:1(13Z)/20:5(5Z,8Z,11Z,14Z,16E)-OH(18)); PC(22:1(13Z)/20:5(5Z,8Z,11Z,14Z,16E)-OH(18R)); PC(22:1(13Z)/20:5(6E,8Z,11Z,14Z,17Z)-OH(5)); PC(22:1(13Z)/20:5(7Z,9Z,11E,13E,17Z)-3OH(5,6,15)); PC(22:1(13Z)/22:5(4Z,7Z,10Z,13Z,19Z)-O(16,17)); PC(22:1(13Z)/22:6(4Z,7Z,10Z,12E,16Z,19Z)-OH(14)); PC(22:1(13Z)/22:6(4Z,7Z,10Z,13E,15E,19Z)-OH(17)); PC(22:1(13Z)/22:6(4Z,7Z,11E,13Z,15E,19Z)-2OH(10S,17)); PC(22:1(13Z)/22:6(4Z,8Z,10Z,13Z,16Z,19Z)-OH(7)); PC(22:1(13Z)/22:6(5Z,7Z,10Z,13Z,16Z,19Z)-OH(4)); PC(22:1(13Z)/22:6(5Z,8E,10Z,13Z,15E,19Z)-2OH(7S, 17S)); PC(22:1(13Z)/5-iso PGF2VI); PC(22:1(13Z)/6 keto-PGF1alpha); PC(22:1(13Z)/LTE4); PC(22:1(13Z)/PGD1); PC(22:1(13Z)/PGD2); PC(22:1(13Z)/PGE1); PC(22:1(13Z)/PGE2); PC(22:1(13Z)/PGF1alpha); PC(22:1(13Z)/PGF2alpha); PC(22:1(13Z)/PGJ2); PC(22:1(13Z)/TXB2); PC(22:2(13Z,16Z)/18:1(12Z)-2OH(9,10)); PC(22:2(13Z,16Z)/18:1(12Z)-O(9S,10R)); PC(22:2(13Z,16Z)/18:1(9Z)-O(12,13)); PC(22:2(13Z,16Z)/18:2(10E,12Z)+=O(9)); PC(22:2(13Z,16Z)/18:2(9Z,11E)+=O(13)); PC(22:2(13Z,16Z)/18:3(10,12,15)-OH(9)); PC(22:2(13Z,16Z)/18:3(9,11,15)-OH(13)); PC(22:2(13Z,16Z)/20:3(5Z,11Z,14Z)-O(8,9)); PC(22:2(13Z,16Z)/20:3(5Z,8Z,11Z)-O(14R,15S)); PC(22:2(13Z,16Z)/20:3(5Z,8Z,14Z)-O(11S,12R)); PC(22:2(13Z,16Z)/20:3(6,8,11)-OH(5)); PC(22:2(13Z,16Z)/20:3(8Z,11Z,14Z)-2OH(5,6)); PC(22:2(13Z,16Z)/20:3(8Z,11Z,14Z)-O(5,6)); PC(22:2(13Z,16Z)/20:4(5E,8Z,12Z,14Z)-OH(11R)); PC(22:2(13Z,16Z)/20:4(5Z,7E,11Z,14Z)-OH(9)); PC(22:2(13Z,16Z)/20:4(5Z,8Z,10E,14Z)-OH(12S)); PC(22:2(13Z,16Z)/20:4(5Z,8Z,11Z,13E)+=O(15)); PC(22:2(13Z,16Z)/20:4(5Z,8Z,11Z,13E)-OH(15S)); PC(22:2(13Z,16Z)/20:4(5Z,8Z,11Z,14Z)-OH(16R)); PC(22:2(13Z,16Z)/20:4(5Z,8Z,11Z,14Z)-OH(17)); PC(22:2(13Z,16Z)/20:4(5Z,8Z,11Z,14Z)-OH(18R)); PC(22:2(13Z,16Z)/20:4(5Z,8Z,11Z,14Z)-OH(19S)); PC(22:2(13Z,16Z)/20:4(5Z,8Z,11Z,14Z)-OH(20)); PC(22:2(13Z,16Z)/20:4(6E,8Z,11Z,13E)-2OH(5S,15S)); PC(22:2(13Z,16Z)/20:4(6E,8Z,11Z,14Z)+=O(5)); PC(22:2(13Z,16Z)/20:4(6E,8Z,11Z,14Z)-OH(5S)); PC(22:2(13Z,16Z)/20:4(6Z,8E,10E,14Z)-2OH(5S,12R)); PC(22:2(13Z,16Z)/20:4(7E,9E,11Z,13E)-3OH(5S,6R,15S)); PC(22:2(13Z,16Z)/20:4(8Z,11Z,14Z,17Z)-2OH(5S,6R)); PC(22:2(13Z,16Z)/20:5(5Z,8Z,10E,14Z,17Z)-OH(12)); PC(22:2(13Z,16Z)/20:5(5Z,8Z,11Z,14Z,16E)-OH(18)); PC(22:2(13Z,16Z)/20:5(5Z,8Z,11Z,14Z,16E)-OH(18R)); PC(22:2(13Z,16Z)/20:5(6E,8Z,11Z,14Z,17Z)-OH(5)); PC(22:2(13Z,16Z)/20:5(7Z,9Z,11E,13E,17Z)-3OH(5,6,15)); PC(22:2(13Z,16Z)/22:5(4Z,7Z,10Z,13Z,19Z)-O(16,17)); PC(22:2(13Z,16Z)/22:6(4Z,7Z,10Z,12E,16Z,19Z)-OH(14)); PC(22:2(13Z,16Z)/22:6(4Z,7Z,10Z,13E,15E,19Z)-OH(17)); PC(22:2(13Z,16Z)/22:6(4Z,7Z,11E,13Z,15E,19Z)-2OH(10S,17)); PC(22:2(13Z,16Z)/22:6(4Z,8Z,10Z,13Z,16Z,19Z)-OH(7)); PC(22:2(13Z,16Z)/22:6(5Z,7Z,10Z,13Z,16Z,19Z)-OH(4)); PC(22:2(13Z,16Z)/22:6(5Z,8E,10Z,13Z,15E,19Z)-2OH(7S, 17S)); PC(22:2(13Z,16Z)/5-iso PGF2VI); PC(22:2(13Z,16Z)/6 keto-PGF1alpha); PC(22:2(13Z,16Z)/LTE4); PC(22:2(13Z,16Z)/PGD1); PC(22:2(13Z,16Z)/PGD2); PC(22:2(13Z,16Z)/PGE1); PC(22:2(13Z,16Z)/PGE2); PC(22:2(13Z,16Z)/PGF1alpha); PC(22:2(13Z,16Z)/PGF2alpha); PC(22:2(13Z,16Z)/PGJ2); PC(22:2(13Z,16Z)/TXB2); PC(22:3(10Z,13Z,16Z)/18:1(12Z)-2OH(9,10)); PC(22:3(10Z,13Z,16Z)/18:1(12Z)-O(9S,10R)); PC(22:3(10Z,13Z,16Z)/18:1(9Z)-O(12,13)); PC(22:3(10Z,13Z,16Z)/18:2(10E,12Z)+=O(9)); PC(22:3(10Z,13Z,16Z)/18:2(9Z,11E)+=O(13)); PC(22:3(10Z,13Z,16Z)/18:3(10,12,15)-OH(9)); PC(22:3(10Z,13Z,16Z)/18:3(9,11,15)-OH(13)); PC(22:3(10Z,13Z,16Z)/20:3(5Z,11Z,14Z)-O(8,9)); PC(22:3(10Z,13Z,16Z)/20:3(5Z,8Z,11Z)-O(14R,15S)); PC(22:3(10Z,13Z,16Z)/20:3(5Z,8Z,14Z)-O(11S,12R)); PC(22:3(10Z,13Z,16Z)/20:3(6,8,11)-OH(5)); PC(22:3(10Z,13Z,16Z)/20:3(8Z,11Z,14Z)-2OH(5,6)); PC(22:3(10Z,13Z,16Z)/20:3(8Z,11Z,14Z)-O(5,6)); PC(22:3(10Z,13Z,16Z)/20:4(5E,8Z,12Z,14Z)-OH(11R)); PC(22:3(10Z,13Z,16Z)/20:4(5Z,7E,11Z,14Z)-OH(9)); PC(22:3(10Z,13Z,16Z)/20:4(5Z,8Z,10E,14Z)-OH(12S)); PC(22:3(10Z,13Z,16Z)/20:4(5Z,8Z,11Z,13E)+=O(15)); PC(22:3(10Z,13Z,16Z)/20:4(5Z,8Z,11Z,13E)-OH(15S)); PC(22:3(10Z,13Z,16Z)/20:4(5Z,8Z,11Z,14Z)-OH(16R)); PC(22:3(10Z,13Z,16Z)/20:4(5Z,8Z,11Z,14Z)-OH(17)); PC(22:3(10Z,13Z,16Z)/20:4(5Z,8Z,11Z,14Z)-OH(18R)); PC(22:3(10Z,13Z,16Z)/20:4(5Z,8Z,11Z,14Z)-OH(19S)); PC(22:3(10Z,13Z,16Z)/20:4(5Z,8Z,11Z,14Z)-OH(20)); PC(22:3(10Z,13Z,16Z)/20:4(6E,8Z,11Z,13E)-2OH(5S,15S)); PC(22:3(10Z,13Z,16Z)/20:4(6E,8Z,11Z,14Z)+=O(5)); PC(22:3(10Z,13Z,16Z)/20:4(6E,8Z,11Z,14Z)-OH(5S)); PC(22:3(10Z,13Z,16Z)/20:4(6Z,8E,10E,14Z)-2OH(5S,12R)); PC(22:3(10Z,13Z,16Z)/20:4(7E,9E,11Z,13E)-3OH(5S,6R,15S)); PC(22:3(10Z,13Z,16Z)/20:4(8Z,11Z,14Z,17Z)-2OH(5S,6R)); PC(22:3(10Z,13Z,16Z)/20:5(5Z,8Z,10E,14Z,17Z)-OH(12)); PC(22:3(10Z,13Z,16Z)/20:5(5Z,8Z,11Z,14Z,16E)-OH(18)); PC(22:3(10Z,13Z,16Z)/20:5(5Z,8Z,11Z,14Z,16E)-OH(18R)); PC(22:3(10Z,13Z,16Z)/20:5(6E,8Z,11Z,14Z,17Z)-OH(5)); PC(22:3(10Z,13Z,16Z)/20:5(7Z,9Z,11E,13E,17Z)-3OH(5,6,15)); PC(22:3(10Z,13Z,16Z)/22:5(4Z,7Z,10Z,13Z,19Z)-O(16,17)); PC(22:3(10Z,13Z,16Z)/22:6(4Z,7Z,10Z,12E,16Z,19Z)-OH(14)); PC(22:3(10Z,13Z,16Z)/22:6(4Z,7Z,10Z,13E,15E,19Z)-OH(17)); PC(22:3(10Z,13Z,16Z)/22:6(4Z,7Z,11E,13Z,15E,19Z)-2OH(10S,17)); PC(22:3(10Z,13Z,16Z)/22:6(4Z,8Z,10Z,13Z,16Z,19Z)-OH(7)); PC(22:3(10Z,13Z,16Z)/22:6(5Z,7Z,10Z,13Z,16Z,19Z)-OH(4)); PC(22:3(10Z,13Z,16Z)/22:6(5Z,8E,10Z,13Z,15E,19Z)-2OH(7S, 17S)); PC(22:3(10Z,13Z,16Z)/5-iso PGF2VI); PC(22:3(10Z,13Z,16Z)/6 keto-PGF1alpha); PC(22:3(10Z,13Z,16Z)/LTE4); PC(22:3(10Z,13Z,16Z)/PGD1); PC(22:3(10Z,13Z,16Z)/PGD2); PC(22:3(10Z,13Z,16Z)/PGE1); PC(22:3(10Z,13Z,16Z)/PGE2); PC(22:3(10Z,13Z,16Z)/PGF1alpha); PC(22:3(10Z,13Z,16Z)/PGF2alpha); PC(22:3(10Z,13Z,16Z)/PGJ2); PC(22:3(10Z,13Z,16Z)/TXB2); PC(22:4(7Z,10Z,13Z,16Z)/18:1(12Z)-2OH(9,10)); PC(22:4(7Z,10Z,13Z,16Z)/18:1(12Z)-O(9S,10R)); PC(22:4(7Z,10Z,13Z,16Z)/18:1(9Z)-O(12,13)); PC(22:4(7Z,10Z,13Z,16Z)/18:2(10E,12Z)+=O(9)); PC(22:4(7Z,10Z,13Z,16Z)/18:2(9Z,11E)+=O(13)); PC(22:4(7Z,10Z,13Z,16Z)/18:3(10,12,15)-OH(9)); PC(22:4(7Z,10Z,13Z,16Z)/18:3(9,11,15)-OH(13)); PC(22:4(7Z,10Z,13Z,16Z)/20:3(5Z,11Z,14Z)-O(8,9)); PC(22:4(7Z,10Z,13Z,16Z)/20:3(5Z,8Z,11Z)-O(14R,15S)); PC(22:4(7Z,10Z,13Z,16Z)/20:3(5Z,8Z,14Z)-O(11S,12R)); PC(22:4(7Z,10Z,13Z,16Z)/20:3(6,8,11)-OH(5)); PC(22:4(7Z,10Z,13Z,16Z)/20:3(8Z,11Z,14Z)-2OH(5,6)); PC(22:4(7Z,10Z,13Z,16Z)/20:3(8Z,11Z,14Z)-O(5,6)); PC(22:4(7Z,10Z,13Z,16Z)/20:4(5E,8Z,12Z,14Z)-OH(11R)); PC(22:4(7Z,10Z,13Z,16Z)/20:4(5Z,7E,11Z,14Z)-OH(9)); PC(22:4(7Z,10Z,13Z,16Z)/20:4(5Z,8Z,10E,14Z)-OH(12S)); PC(22:4(7Z,10Z,13Z,16Z)/20:4(5Z,8Z,11Z,13E)+=O(15)); PC(22:4(7Z,10Z,13Z,16Z)/20:4(5Z,8Z,11Z,13E)-OH(15S)); PC(22:4(7Z,10Z,13Z,16Z)/20:4(5Z,8Z,11Z,14Z)-OH(16R)); PC(22:4(7Z,10Z,13Z,16Z)/20:4(5Z,8Z,11Z,14Z)-OH(17)); PC(22:4(7Z,10Z,13Z,16Z)/20:4(5Z,8Z,11Z,14Z)-OH(18R)); PC(22:4(7Z,10Z,13Z,16Z)/20:4(5Z,8Z,11Z,14Z)-OH(19S)); PC(22:4(7Z,10Z,13Z,16Z)/20:4(5Z,8Z,11Z,14Z)-OH(20)); PC(22:4(7Z,10Z,13Z,16Z)/20:4(6E,8Z,11Z,13E)-2OH(5S,15S)); PC(22:4(7Z,10Z,13Z,16Z)/20:4(6E,8Z,11Z,14Z)+=O(5)); PC(22:4(7Z,10Z,13Z,16Z)/20:4(6E,8Z,11Z,14Z)-OH(5S)); PC(22:4(7Z,10Z,13Z,16Z)/20:4(6Z,8E,10E,14Z)-2OH(5S,12R)); PC(22:4(7Z,10Z,13Z,16Z)/20:4(7E,9E,11Z,13E)-3OH(5S,6R,15S)); PC(22:4(7Z,10Z,13Z,16Z)/20:4(8Z,11Z,14Z,17Z)-2OH(5S,6R)); PC(22:4(7Z,10Z,13Z,16Z)/20:5(5Z,8Z,10E,14Z,17Z)-OH(12)); PC(22:4(7Z,10Z,13Z,16Z)/20:5(5Z,8Z,11Z,14Z,16E)-OH(18)); PC(22:4(7Z,10Z,13Z,16Z)/20:5(5Z,8Z,11Z,14Z,16E)-OH(18R)); PC(22:4(7Z,10Z,13Z,16Z)/20:5(6E,8Z,11Z,14Z,17Z)-OH(5)); PC(22:4(7Z,10Z,13Z,16Z)/20:5(7Z,9Z,11E,13E,17Z)-3OH(5,6,15)); PC(22:4(7Z,10Z,13Z,16Z)/22:5(4Z,7Z,10Z,13Z,19Z)-O(16,17)); PC(22:4(7Z,10Z,13Z,16Z)/22:6(4Z,7Z,10Z,12E,16Z,19Z)-OH(14)); PC(22:4(7Z,10Z,13Z,16Z)/22:6(4Z,7Z,10Z,13E,15E,19Z)-OH(17)); PC(22:4(7Z,10Z,13Z,16Z)/22:6(4Z,7Z,11E,13Z,15E,19Z)-2OH(10S,17)); PC(22:4(7Z,10Z,13Z,16Z)/22:6(4Z,8Z,10Z,13Z,16Z,19Z)-OH(7)); PC(22:4(7Z,10Z,13Z,16Z)/22:6(5Z,7Z,10Z,13Z,16Z,19Z)-OH(4)); PC(22:4(7Z,10Z,13Z,16Z)/22:6(5Z,8E,10Z,13Z,15E,19Z)-2OH(7S, 17S)); PC(22:4(7Z,10Z,13Z,16Z)/5-iso PGF2VI); PC(22:4(7Z,10Z,13Z,16Z)/6 keto-PGF1alpha); PC(22:4(7Z,10Z,13Z,16Z)/LTE4); PC(22:4(7Z,10Z,13Z,16Z)/PGD1); PC(22:4(7Z,10Z,13Z,16Z)/PGD2); PC(22:4(7Z,10Z,13Z,16Z)/PGE1); PC(22:4(7Z,10Z,13Z,16Z)/PGE2); PC(22:4(7Z,10Z,13Z,16Z)/PGF1alpha); PC(22:4(7Z,10Z,13Z,16Z)/PGF2alpha); PC(22:4(7Z,10Z,13Z,16Z)/PGJ2); PC(22:4(7Z,10Z,13Z,16Z)/TXB2); PC(22:5(4Z,7Z,10Z,13Z,16Z)/18:1(12Z)-2OH(9,10)); PC(22:5(4Z,7Z,10Z,13Z,16Z)/18:1(12Z)-O(9S,10R)); PC(22:5(4Z,7Z,10Z,13Z,16Z)/18:1(9Z)-O(12,13)); PC(22:5(4Z,7Z,10Z,13Z,16Z)/18:2(10E,12Z)+=O(9)); PC(22:5(4Z,7Z,10Z,13Z,16Z)/18:2(9Z,11E)+=O(13)); PC(22:5(4Z,7Z,10Z,13Z,16Z)/18:3(10,12,15)-OH(9)); PC(22:5(4Z,7Z,10Z,13Z,16Z)/18:3(9,11,15)-OH(13)); PC(22:5(4Z,7Z,10Z,13Z,16Z)/20:3(5Z,11Z,14Z)-O(8,9)); PC(22:5(4Z,7Z,10Z,13Z,16Z)/20:3(5Z,8Z,11Z)-O(14R,15S)); PC(22:5(4Z,7Z,10Z,13Z,16Z)/20:3(5Z,8Z,14Z)-O(11S,12R)); PC(22:5(4Z,7Z,10Z,13Z,16Z)/20:3(6,8,11)-OH(5)); PC(22:5(4Z,7Z,10Z,13Z,16Z)/20:3(8Z,11Z,14Z)-2OH(5,6)); PC(22:5(4Z,7Z,10Z,13Z,16Z)/20:3(8Z,11Z,14Z)-O(5,6)); PC(22:5(4Z,7Z,10Z,13Z,16Z)/20:4(5E,8Z,12Z,14Z)-OH(11R)); PC(22:5(4Z,7Z,10Z,13Z,16Z)/20:4(5Z,7E,11Z,14Z)-OH(9)); PC(22:5(4Z,7Z,10Z,13Z,16Z)/20:4(5Z,8Z,10E,14Z)-OH(12S)); PC(22:5(4Z,7Z,10Z,13Z,16Z)/20:4(5Z,8Z,11Z,13E)+=O(15)); PC(22:5(4Z,7Z,10Z,13Z,16Z)/20:4(5Z,8Z,11Z,13E)-OH(15S)); PC(22:5(4Z,7Z,10Z,13Z,16Z)/20:4(5Z,8Z,11Z,14Z)-OH(16R)); PC(22:5(4Z,7Z,10Z,13Z,16Z)/20:4(5Z,8Z,11Z,14Z)-OH(17)); PC(22:5(4Z,7Z,10Z,13Z,16Z)/20:4(5Z,8Z,11Z,14Z)-OH(18R)); PC(22:5(4Z,7Z,10Z,13Z,16Z)/20:4(5Z,8Z,11Z,14Z)-OH(19S)); PC(22:5(4Z,7Z,10Z,13Z,16Z)/20:4(5Z,8Z,11Z,14Z)-OH(20)); PC(22:5(4Z,7Z,10Z,13Z,16Z)/20:4(6E,8Z,11Z,13E)-2OH(5S,15S)); PC(22:5(4Z,7Z,10Z,13Z,16Z)/20:4(6E,8Z,11Z,14Z)+=O(5)); PC(22:5(4Z,7Z,10Z,13Z,16Z)/20:4(6E,8Z,11Z,14Z)-OH(5S)); PC(22:5(4Z,7Z,10Z,13Z,16Z)/20:4(6Z,8E,10E,14Z)-2OH(5S,12R)); PC(22:5(4Z,7Z,10Z,13Z,16Z)/20:4(7E,9E,11Z,13E)-3OH(5S,6R,15S)); PC(22:5(4Z,7Z,10Z,13Z,16Z)/20:4(8Z,11Z,14Z,17Z)-2OH(5S,6R)); PC(22:5(4Z,7Z,10Z,13Z,16Z)/20:5(5Z,8Z,10E,14Z,17Z)-OH(12))

Protein: Membrane-associated phosphatidylinositol transfer protein 1 (gene PITPNM1, UniProt O00562, HMDBP07336, locus 11q13); also called Drosophila retinal degeneration B homolog, NIR-2, PITPnm 1, Phosphatidylinositol transfer protein, membrane-associated 1, Pyk2 N-terminal domain-interacting receptor 2 (part 9 of 12)